One subsystem of 2014_09_11_model (marichards/methanococcus), a genome-scale metabolic model of an organism or community that the file does not name: 4 reactions and 4 genes.
The model file names no subsystems; reactions are grouped by the subsystem or pathway that their identifiers have in BiGG, VMH, KEGG or MetaCyc, so a group may be only a fragment of its pathway.

- ATP + NH3 + Undecaprenyl-diphospho-N-acetylmuramoyl-N-acetylglucosamine-L-alanyl-gamma-D-glutamyl-L-lysyl-D-alanyl-D-alanine → H + Phosphate + ADP + Undecaprenyl-diphospho-N-acetylmuramoyl-N-acetylglucosamine-L-alanyl-D-isoglutaminyl-L-lysyl-D-alanyl-D-alanine in the cytosol. Undecaprenyl-diphospho-N-acetylmuramoyl-(N-acetylglucosamine)- (EC 6.3.5.-), encoded by mmp1206.
- H2O + Bactoprenyl_diphosphate → H + Phosphate + Undecaprenylphosphate in the cytosol. Undecaprenyl-diphosphate phosphohydrolase (EC 3.6.1.27), encoded by mmp1144.
- Undecaprenylphosphate + UDP-N-acetylmuramoyl-L-alanyl-D-glutamyl-6-carboxy-L-lysyl-D-alanyl-_D-alanine → UMP + Undecaprenyl-diphospho-N-acetylmuramoyl-L-alanyl-D-glutamyl-meso-2-6-diaminopimeloyl-D-alanyl-D-alanine in the cytosol. UDPMurAc(oyl-L-Ala-D-gamma-Glu-L-Lys-D-Ala-D-Ala):undecaprenyl- (EC 2.7.8.13), encoded by mmp1423.
- UDP-N-acetylglucosamine + Undecaprenyl-diphospho-N-acetylmuramoyl-L-alanyl-D-glutamyl-meso-2-6-diaminopimeloyl-D-alanyl-D-alanine → UDP + Undecaprenyl-diphospho-N-acetylmuramoyl-N-acetylglucosamine-L-ala-D-glu-meso-2-6-diaminopimeloyl-D-ala-D-ala in the cytosol. UDP-N-acetylglucosamine-N-acetylmuramyl-(pentapeptide)pyrophosphoryl-undecaprenol N-acetylglucosamine transferase (EC 2.4.1.227), encoded by mmp0403.

Genes: mmp1206, mmp1144, mmp0403, mmp1423

Subsystem: Peptidoglycan biosynthesis